645463.57 (emmamglass/PATHGENN): Porphyrin and chlorophyll metabolism
Organism: Clostridioides difficile R20291
40 reactions and 47 genes.
The model file names no subsystems; reactions are grouped by the subsystem or pathway that their identifiers have in BiGG, VMH, KEGG or MetaCyc, so a group may be only a fragment of its pathway.
Gene identifiers with a prefix, such as tep:TepRe1_0133, appear to be sequence matches in KEGG and can belong to other species.

reaction | equation | compartment | EC | gene rule | PMID
rxn31826_c: Ferroxidase, Iron Ii:Oxygen Oxidoreductase | O2 + 4 Fe2+ + 4 H+ <=> 4 fe3 + 2 H2O | cytosol | 1.16.3.1 | tep:TepRe1_0133 or cdc:CD196_2709 or saci:Sinac_7157 or hcv:FTV88_2344 | -
rxn04052_c: precorrin-8X methylmutase | Cobalt-precorrin 8 <=> Cobyrinate + H+ | cytosol | 5.4.1.2, 5.4.99.60 | cdf:CD630_34300 | -
rxn06979_c: Cobyrinate:L-Glutamine Amido-Ligase (Adp-Forming) | 2 H2O + 2 ATP + 2 L-Glutamine + Cobyrinate <=> 2 ADP + 2 Phosphate + 2 L-Glutamate + 2 H+ + Cob(II)yrinate diamide | cytosol | 6.3.5.11 | cdc:CD196_3210 | -
rxn03540_c: adenosylcobyric acid synthase (glutamine-hydrolysing) | Adenosyl cobyrinate diamide + 4 H2O + 4 ATP + 4 L-Glutamine <=> Adenosylcobyric acid + 4 ADP + 4 Phosphate + 4 L-Glutamate + 4 H+ | cytosol | 6.3.5.10 | cdf:CD630_34350 | -
rxn06887_c: rxn06887 | 2 H2O + 2 ATP + 2 L-Glutamine + Hydrogenobyrinate <=> 2 ADP + 2 Phosphate + 2 L-Glutamate + 2 H+ + Hydrogenobyrinate diamide | cytosol | 6.3.5.9 | cdc:CD196_3210 | -
rxn10476_c: Hydrogenobyrinic-Acid-A,C-Diamide:Cobalt Cobalt-Ligase (Adp-Forming) | Hydrogenobyrinate diamide + H2O + ATP + Co2+ <=> Cob(II)yrinate diamide + ADP + Phosphate + 5 H+ | cytosol | 6.6.1.2 | ruk:A4V00_03225 | -
rxn24142_c: Adenosylcobinamide-Phosphate Synthase | (R)-1-Aminopropan-2-yl phosphate + Adenosylcobyric acid + ATP <=> Adenosyl cobinamide phosphate + ADP + Phosphate + H+ | cytosol | 6.3.1.10 | thv:ADU37_CDS17790 or cdc:CD196_3209 | -
rxn04413_c: rxn04413 | GTP + Adenosyl cobinamide <=> GDP + H+ + Adenosyl cobinamide phosphate | cytosol | 2.7.1.156 | cdf:CD630_34380 | -
rxn03537_c: Adenosyl cobinamide phosphate guanyltransferase | GTP + Adenosyl cobinamide phosphate <=> Adenosylcobinamide-GDP + PPi | cytosol | 2.7.7.62 | cdf:CD630_34380 or nid:NPIRD3C_0475 | -
rxn19322_c: Cobs | alpha-Ribazole + Adenosylcobinamide-GDP <=> H+ + GMP + Calomide | cytosol | 2.7.8.26 | cdc:CD196_3213 | -
rxn08194_c: Atp:Cob(I)Alamin Co-Beta-Adenosyltransferase | Cbl + ATP <=> Calomide + Triphosphate | cytosol | 2.5.1.17 | cdc:CD196_1794 | -
rxn03536_c: Adenosyl cobinamide kinase | Adenosyl cobinamide + ATP <=> Adenosyl cobinamide phosphate + ADP + H+ | cytosol | 2.7.1.156 | cdf:CD630_34380 | -
rxn05054_c: adenosylcobyric acid:(R)-1-aminopropan-2-ol ligase (ADP-forming) | 1-Aminopropan-2-ol + ATP + Adenosylcobyric acid <=> Adenosyl cobinamide + ADP + Phosphate + H+ | cytosol | 6.3.1.10 | thv:ADU37_CDS17790 or cdc:CD196_3209 | -
rxn03512_c: Precorrin 8X 11,12-methylmutase | Precorrin 8 + 3 H+ <=> Hydrogenobyrinate | cytosol | 5.4.1.2, 5.4.99.61 | cdf:CD630_34300 | -
rxn35415_c: RXN-10642 | UroporphyrinogenI + 4 H+ => CoproporphyrinogenI + 4 CO2 | cytosol | 4.1.1.37 | cdc:CD196_1655 | -
rxn03492_c: precorrin-6Y:NADP+ oxidoreductase | Precorrin 6B + NADP <=> Precorrin 6A + NADPH + H+ | cytosol | 1.3.1.54 | cdf:CD630_34230 | -
rxn03513_c: S-Adenosyl-L-methionine:precorrin-3B C17-methyltransferase | Precorrin 3B + S-Adenosyl-L-methionine <=> Precorrin 4 + S-Adenosyl-homocysteine + 2 H+ | cytosol | 2.1.1.131 | cdc:CD196_3200 or fgo:C4N16_00305 | -
rxn04047_c: precorrin-3B C17-methyltransferase | Cobalt-precorrin 3 + S-Adenosyl-L-methionine <=> Cobalt-precorrin 4 + S-Adenosyl-homocysteine + H+ | cytosol | 2.1.1.131 | cdc:CD196_3200 or fgo:C4N16_00305 | -
rxn07587_c: S-Adenosyl-L-Methionine:Cobalt-Precorrin-5B (C1)-Methyltransferase | Cobalt-precorrin 5B + S-Adenosyl-L-methionine <=> S-Adenosyl-homocysteine + H+ + Cobalt-precorrin 6 | cytosol | 2.1.1.195 | shi:Shel_21220 or cdc:CD196_3205 or pth:PTH_0951 or fpa:FPR_29210 or fpr:FP2_02770 | -
rxn35413_c: Uroporphyrinogen Methyltransferase | 2 S-Adenosyl-L-methionine + UroporphyrinogenIII <=> Precorrin 2 + 2 S-Adenosyl-homocysteine + H+ | cytosol | 2.1.1.107 | cdc:CD196_3196 | -
rxn03514_c: S-adenosyl-L-methionine:precorrin-4 C11 methyltransferase | S-Adenosyl-L-methionine + Precorrin 4 <=> Precorrin 5 + S-Adenosyl-homocysteine + H+ | cytosol | 2.1.1.133 | cdf:CD630_34260 | -
rxn30072_c: Precorrin-4 C11-Methyltransferase | S-Adenosyl-L-methionine + Cobalt-precorrin 4 <=> Cobalt-precorrin 5 + S-Adenosyl-homocysteine | cytosol | 2.1.1.133 | cdf:CD630_34260 | -
rxn30256_c: Cobalt-Precorrin5A Hydrolase | H2O + Cobalt-precorrin 5 <=> H+ + Acetaldehyde + Cobalt-precorrin 5B | cytosol | 3.7.1.12 | cdc:CD196_3201 | -
rxn02774_c: S-Adenosyl-L-methionine:uroporphyrin-III C-methyltransferase | NAD + Precorrin 2 <=> NADH + 2 H+ + Sirohydrochlorin | cytosol | 1.3.1.76 | cdc:CD196_3194 | -
rxn37661_c: Anaerobic Cobalt Chelatase | Co2+ + Sirohydrochlorin <=> Cobalt-precorrin 2 + 2 H+ | cytosol | 4.99.1.3 | kal:KALB_1452 or cdc:CD196_3198 | -
rxn28987_c: Sirohydrochlorin Ferrochelatase | Sirohydrochlorin + Fe2+ <=> Siroheme + 2 H+ | cytosol | 4.99.1.4 | cdc:CD196_3194 | -
rxn04050_c: precorrin-6A reductase | Cobalt-precorrin 6 + NADPH + 2 H+ <=> Cobalt-precorrin 6B + NADP | cytosol | 1.3.1.54 | cdf:CD630_34230 | -
rxn10609_c: threonine-phosphate synthase | L-Threonine + ATP <=> L-Threonine phosphate + ADP + H+ | cytosol | 2.7.1.-, 2.7.1.177 | cdc:CD196_3207 | -
rxn04385_c: L-threonine-O-3-phosphate carboxy-lyase | L-Threonine phosphate + H+ => CO2 + (R)-1-Aminopropan-2-yl phosphate | cytosol | 4.1.1.81 | cdc:CD196_3208 or cdc:CD196_2533 | -
rxn38136_c: (S)-4-Amino-5-oxopentanoate 4,5-aminomutase | L-Glutamate1-semialdehyde <=> 5-Aminolevulinate | cytosol | 5.4.3.8 | ncn:BZZ01_15460 | -
rxn28081_c: 5-Aminolevulinate hydro-lyase(adding 5-aminolevulinate and | 2 5-Aminolevulinate => Porphobilinogen + 2 H2O + H+ | cytosol | 4.2.1.24 | cdc:CD196_3195 | -
rxn30743_c: (4-[2-carboxyethyl]-3-[carboxymethyl]pyrrol-2-yl)methyltransferase (hydrolysing) | H2O + 4 Porphobilinogen => 4 NH3 + Hydroxymethylbilane | cytosol | 2.5.1.61, 4.3.1.8 | cdc:CD196_3197 | -
rxn31104_c: Hydroxymethylbilane hydro-lyase(cyclizing) | Hydroxymethylbilane <=> H2O + UroporphyrinogenIII | cytosol | 4.2.1.75 | cdc:CD196_3196 or ial:IALB_0540 | -
rxn27432_c: Uroporphyrinogen Iii Decarboxylase | UroporphyrinogenIII + 4 H+ => CoproporphyrinogenIII + 4 CO2 | cytosol | 4.1.1.37 | cdc:CD196_1655 | -
rxn32318_c: Coproporphyrinogen-Iii:S-Adenosyl-L-Methionine Oxidoreductase(Decarboxylating) | 2 S-Adenosyl-L-methionine + CoproporphyrinogenIII <=> 2 5'-Deoxyadenosine + 2 CO2 + 2 L-Methionine + ProtoporphyrinogenIX | cytosol | 1.3.98.3, 1.3.99.22 | grl:LPB144_08830 or spoa:EQM13_11470 or roc:HF520_03170 or hhl:Halha_1844 | -
rxn16331_c: protoporphyrinogen IX:menaquinone oxidoreductase | ProtoporphyrinogenIX + 3 mql7 <=> Protoporphyrin + 3 Menaquinol | cytosol | 1.3.5.3 | cdc:CD196_1602 or mhaz:BHR79_08075 | -
rxn38539_c: Magnesium-protoporphyrin IX chelatase | Mg + H2O + ATP + Protoporphyrin <=> Mg-protoporphyrin IX + ADP + Phosphate + 3 H+ | cytosol | 6.6.1.1 | cyb:CYB_0714 | -
rxn04160_c: Atp-Dependent Ferredoxin:Protochlorophyllide-A 7,8-Oxidoreductase | Protochlorophyllide + H2O + ATP + H+ <=> Chlorophyllide + ADP + Phosphate | cytosol | 1.18.-.-, 1.3.7.7 | mdi:METDI5870 | -
rxn38087_c: CobT | Dimethylbenzimidazole + Nicotinate ribonucleotide <=> H+ + Niacin + alpha-Ribazole 5'-phosphate | cytosol | 2.4.2.21 | cdf:CD630_34390 | -
rxn03150_c: alpha-ribazole 5-phosphate phosphatase | alpha-Ribazole 5'-phosphate + H2O => alpha-Ribazole + Phosphate | cytosol | 3.1.3.73 | cdc:CD196_3212 or thep:DYI95_010310 | -

Genes: kal:KALB_1452, cdc:CD196_3198, cdc:CD196_3195, tep:TepRe1_0133, cdc:CD196_2709, saci:Sinac_7157, hcv:FTV88_2344, ruk:A4V00_03225, cdf:CD630_34300, cdc:CD196_1655, cdf:CD630_34230, thv:ADU37_CDS17790, cdc:CD196_3209, cdf:CD630_34380, nid:NPIRD3C_0475, cdc:CD196_3200, fgo:C4N16_00305, shi:Shel_21220, cdc:CD196_3205, pth:PTH_0951, fpa:FPR_29210, fpr:FP2_02770, cdc:CD196_1794, cdc:CD196_3212, thep:DYI95_010310, cdc:CD196_3196, ial:IALB_0540, cdc:CD196_3207, cdc:CD196_1602, mhaz:BHR79_08075, cdc:CD196_3208, cdc:CD196_2533, cdf:CD630_34350, grl:LPB144_08830, spoa:EQM13_11470, roc:HF520_03170, hhl:Halha_1844, cdf:CD630_34260, cdc:CD196_3210, cyb:CYB_0714, cdc:CD196_3194, ncn:BZZ01_15460, mdi:METDI5870, cdc:CD196_3197, cdc:CD196_3213, cdf:CD630_34390, cdc:CD196_3201